beta-Lactam resistance - Serratia marcescens subsp. marcescens Db11
KEGG pathway smac01501
Organism: Serratia marcescens subsp. marcescens Db11 (Prokaryotes > Bacteria > Enterobacteria > Serratia)
Genes are placed on KEGG's reference pathway by orthology. The organism may not use every step.
Class: Human Diseases > Drug resistance: antimicrobial

The beta-lactam antibiotics are the most widely used group of antibiotics, which exert their effect by interfering with the structural crosslinking of peptidoglycans in bacterial cell walls. Over the past decades, a rapid increase in the number of beta-lactam-resistant clinical isolates is observed. Bacterial resistance to beta-lactam antibiotics can be achieved by any of the following strategies: producing inactivating enzymes called beta-lactamases, altering the beta-lactam targets of penicillin-binding proteins (PBPs), reducing transport of beta-lactams into the periplasmic space via changes in porins, and using the mechanisms for exclusion of beta-lactams by way of efflux pumps. Resistance may result from intrinsic properties of organisms, through gene mutations, and through plasmid- and transposon-specified genes.

Interactions and regulation (reference wiring, genes placed by orthology)
UDPMurNAc(oyl-L-Ala-D-gamma-Glu-L-Lys-D-Ala-D-Ala) inhibits ampR.
ampR represses expression of ampC.
ompF activates beta-Lactam antibiotics.
beta-Lactam antibiotics inhibits mrcA, mrdA/SMDB11_1632 [mrdA], ftsI/SMDB11_1633 [ftsI] and the complex of sdeY/SMDB11_1742 [acrB] + sdeX/SMDB11_1743 [acrA] + tolC/SMDB11_1741 [oprM].
beta-Lactam antibiotics indirectly activates ampG and oppA group (oppA, mppA, oppB, oppC, oppD, oppF, SMDB11_1971 [oppA], SMDB11_1778 [oppA]).
oppA group indirectly activates nagZ/SMDB11_1542 [nagZ].
ampG indirectly activates nagZ/SMDB11_1542 [nagZ].
nagZ/SMDB11_1542 [nagZ] indirectly inhibits ampR.
ompC activates beta-Lactam antibiotics.
ampC inhibits beta-Lactam antibiotics.

Genes
ompF (SMDB11_1014): outer membrane pore protein N, non-specific [K09476]
ompC (SMDB11_2659): outer membrane porin protein C [K09475]
ampG (SMDB11_0338): muropeptide transporter [K08218]
nagZ (SMDB11_1190): beta-hexosaminidase [K01207; EC 3.2.1.52]
SMDB11_1542: glycosyl hydrolase [K01207; EC 3.2.1.52]
ampR (SMDB11_1529): LysR-family transcriptional regulator [K17850]
ampC (SMDB11_1530): class C beta-lactamase [K01467; EC 3.5.2.6]
oppA (SMDB11_1970): oligopeptide ABC transporter, substrate-binding protein [K15580]
SMDB11_1971: oligopeptide ABC transporter, substrate-binding protein [K15580]
mppA (SMDB11_1864): periplasmic murein peptide-binding protein [K15580]
SMDB11_1778: putative oligopeptide transporter [K15580]
oppB (SMDB11_1969): oligopeptide transporter subunit [K15581]
oppC (SMDB11_1968): oligopeptide transporter subunit [K15582]
oppD (SMDB11_1967): oligopeptide transporter subunit [K15583]
oppF (SMDB11_1966): oligopeptide ABC transporter, ATP-binding protein [K10823]
SMDB11_1743: multidrug efflux protein [K03585]
sdeX (SMDB11_0370): multidrug efflux pump SdeX [K03585]
SMDB11_1742: multidrug efflux system protein [K18138]
sdeY (SMDB11_0369): multidrug efflux pump SdeY [K18138]
SMDB11_1741: multidrug efflux lipoprotein [K18139]
tolC (SMDB11_3509): transport channel [K12340]
mrcA (SMDB11_3857): fused penicillin-binding protein 1a: mureintransglycosylase/murein transpeptidase [K05366; EC 2.4.99.28, 3.4.16.4]
mrdA (SMDB11_0444): penicillin-binding protein 2 [K05515; EC 3.4.16.4]
SMDB11_1632: transpeptidase involved in peptidoglycan synthesis [K05515; EC 3.4.16.4]
ftsI (SMDB11_0069): transpeptidase FtsI [K03587; EC 3.4.16.4]
SMDB11_1633: transpeptidase involved in septal peptidoglycan synthesis [K03587; EC 3.4.16.4]
